One subsystem of ModelinRefCondition_hisp_c (bgoli/cbmpy-dev), a genome-scale metabolic model of an organism or community that the file does not name: 67 reactions.
The model file names no subsystems; reactions are grouped by the subsystem or pathway that their identifiers have in BiGG, VMH, KEGG or MetaCyc, so a group may be only a fragment of its pathway.

1. thiamine kinase, EC 2.7.1.89
   ATP + Thiamin → ADP + H+ + Thiamin monophosphate  (cytosol)

2. 4-amino-4-deoxychorismate synthase, EC 2.6.1.85
   L-Glutamine + chorismate → L-Glutamate + 4-amino-4-deoxychorismate  (cytosol)

3. 4-aminobenzoate synthase, EC 4.1.3.38
   4-amino-4-deoxychorismate → H+ + Pyruvate + 4-Aminobenzoate  (cytosol)

4. 1-deoxy-D-xylulose 5-phosphate synthase, EC 2.2.1.7
   H+ + Pyruvate + Glyceraldehyde 3-phosphate → CO2 + 1-deoxy-D-xylulose 5-phosphate  (cytosol)

5. thiazole phosphate synthesis
   ATP + L-Cysteine + 1-deoxy-D-xylulose 5-phosphate + L-Tyrosine → H+ + CO2 + H2O + Diphosphate + AMP + L-Alanine + 4-Hydroxy-benzyl alcohol + 4-Methyl-5-(2-phosphoethyl)-thiazole  (cytosol)

6. thiamine-phosphate diphosphorylase, EC 2.5.1.3
   H+ + 4-Methyl-5-(2-phosphoethyl)-thiazole + 2-Methyl-4-amino-5-hydroxymethylpyrimidine diphosphate → Diphosphate + Thiamin monophosphate  (cytosol)

7. 8-amino-7-oxononanoate synthase, EC 2.3.1.47
   H+ + L-Alanine + Pimeloyl-CoA ⇌ CO2 + CoA + 8-Amino-7-oxononanoate  (cytosol)

8. Pyridoxine 5'-phosphate synthase
   NAD+ + 1-deoxy-D-xylulose 5-phosphate + O-Phospho-4-hydroxy-L-threonine → H+ + NADH + CO2 + 2 H2O + Phosphate + Pyridoxine 5'-phosphate  (cytosol)

9. 1-deoxy-D-xylulose reductoisomerase, EC 1.1.1.267
   H+ + NADPH + 1-deoxy-D-xylulose 5-phosphate → NADP+ + 2-C-methyl-D-erythritol 4-phosphate  (cytosol)

10. 2-C-methyl-D-erythritol 4-phosphate cytidylyltransferase, EC 2.7.7.60
   H+ + CTP + 2-C-methyl-D-erythritol 4-phosphate → Diphosphate + 4-(cytidine 5'-diphospho)-2-C-methyl-D-erythritol  (cytosol)

11. 4-(cytidine 5'-diphospho)-2-C-methyl-D-erythritol kinase, EC 2.7.1.148
   ATP + 4-(cytidine 5'-diphospho)-2-C-methyl-D-erythritol → ADP + H+ + 2-phospho-4-(cytidine 5'-diphospho)-2-C-methyl-D-erythritol  (cytosol)

12. 2-C-methyl-D-erythritol 2,4-cyclodiphosphate synthase, EC 4.6.1.12
   2-phospho-4-(cytidine 5'-diphospho)-2-C-methyl-D-erythritol → CMP + 2-C-methyl-D-erythritol 2,4-cyclodiphosphate  (cytosol)

13. Glutamyl-tRNA synthetase, EC 6.1.1, 6.1.1.17, 6.1.1.24
   ATP + L-Glutamate + tRNA (Glu) → Diphosphate + AMP + L-Glutamyl-tRNA(Glu)  (cytosol)

14. glutamyl-tRNA reductase, EC 1.2.1.70
   H+ + NADPH + L-Glutamyl-tRNA(Glu) → NADP+ + L-Glutamate 1-semialdehyde + tRNA (Glu)  (cytosol)

15. gamma-glutamylcysteine synthetase, EC 6.3.2.2
   ATP + L-Glutamate + L-Cysteine → ADP + H+ + Phosphate + gamma-L-Glutamyl-L-cysteine  (cytosol)

16. glutathione synthetase, EC 6.3.2.3
   ATP + Glycine + gamma-L-Glutamyl-L-cysteine → ADP + H+ + Phosphate + Reduced glutathione  (cytosol)

17. dihydrofolate synthase, EC 6.3.2.12, 6.3.2.17
   ATP + L-Glutamate + Dihydropteroate → ADP + H+ + Phosphate + 7,8-Dihydrofolate  (cytosol)

18. dihydrofolate reductase, EC 1.5.1.3
   H+ + NADPH + 7,8-Dihydrofolate ⇌ NADP+ + 5,6,7,8-Tetrahydrofolate  (cytosol)

19. aspartate 1-decarboxylase, EC 4.1.1.11, 4.1.1.15
   H+ + L-Aspartate → CO2 + beta-Alanine  (cytosol)

20. pantothenate synthase, EC 6.3.2.1
   ATP + beta-Alanine + (R)-Pantoate → H+ + Diphosphate + AMP + (R)-Pantothenate  (cytosol)

21. pantothenate kinase, EC 2.7.1.33
   ATP + (R)-Pantothenate → ADP + H+ + D-4'-Phosphopantothenate  (cytosol)

22. dephospho-CoA kinase, EC 2.7.1.24
   ATP + Dephospho-CoA → ADP + H+ + CoA  (cytosol)

23. isochorismate synthase, EC 5.4.4.2
   chorismate ⇌ Isochorismate  (cytosol)

24. 2-succinyl-6-hydroxy-2,4-cyclohexadiene 1-carboxylate synthase
   Isochorismate + Succinate semialdehyde-thiamin diphosphate anion → Pyruvate + Thiamine diphosphate + 2-Succinyl-6-hydroxy-2,4-cyclohexadiene-1-carboxylate  (cytosol)

25. O-succinylbenzoate-CoA synthase, EC 4.2.1.113
   2-Succinyl-6-hydroxy-2,4-cyclohexadiene-1-carboxylate → H2O + o-Succinylbenzoate  (cytosol)

26. o-succinylbenzoate-CoA ligase, EC 6.2.1.26
   ATP + CoA + o-Succinylbenzoate → Diphosphate + AMP + O-Succinylbenzoyl-CoA  (cytosol)

27. naphthoate synthase, EC 4.1.3.36
   O-Succinylbenzoyl-CoA → CoA + 1,4-Dihydroxy-2-naphthoate  (cytosol)

28. 2-oxoglutarate decarboxylase, EC 4.1.1.71
   H+ + 2-Oxoglutarate + Thiamine diphosphate → CO2 + Succinate semialdehyde-thiamin diphosphate anion  (cytosol)

29. nicotinamide-nucleotide adenylyltransferase, EC 2.7.7.1, 2.7.7.18
   ATP + H+ + NMN → NAD+ + Diphosphate  (cytosol)

30. Biotin synthase, EC 2.8.1.6
   S-Adenosyl-L-methionine + Dethiobiotin + Sulfur → H+ + Biotin + 5'-Deoxyadenosine + L-Methionine  (cytosol)

31. isopentenyl-diphosphate D-isomerase, EC 5.3.3.2
   Isopentenyl diphosphate ⇌ Dimethylallyl diphosphate  (cytosol)

32. dimethylallyltranstransferase, EC 2.5.1.1
   Dimethylallyl diphosphate + Isopentenyl diphosphate → Diphosphate + Geranyl diphosphate  (cytosol)

33. geranyltranstransferase, EC 2.5.1.10
   Isopentenyl diphosphate + Geranyl diphosphate → Diphosphate + Farnesyl diphosphate  (cytosol)

34. Heme O synthase, EC 2.5.1.-
   H2O + Protoheme + Farnesyl diphosphate → Diphosphate + Heme O  (cytosol)

35. Heme A synthase, EC 1.3
   H2O + Heme O → 4 H+ + Heme A  (cytosol)

36. Adenosyl cobinamide phosphate guanyltransferase, EC 2.7.7.62
   H+ + Adenosyl cobinamide phosphate + GTP → Adenosine-GDP-cobinamide + Diphosphate  (cytosol)

37. Adenosylcobalamin 5'-phosphate synthase, EC 2.7.8.26
   Adenosine-GDP-cobinamide + N1-(alpha-D-ribosyl)-5,6-dimethylbenzimidazole → H+ + Adenosylcobalamin + GMP  (cytosol)

38. NAD nucleosidase, EC 3.2.2.5, 3.2.2.6, 3.5.1.-
   NAD+ + H2O → H+ + ADPribose + Nicotinamide  (cytosol)

39. L-aspartate oxidase, EC 1.4.3.16
   O2 + L-Aspartate → H+ + Hydrogen peroxide + Iminoaspartate  (cytosol)

40. quinolinate synthase, EC 2.5.1.72
   Iminoaspartate + Dihydroxyacetone phosphate → 2 H2O + Phosphate + Quinolinate  (cytosol)

41. nicotinate-nucleotide diphosphorylase (carboxylating), EC 2.4.2.19
   2 H+ + 5-Phospho-alpha-D-ribose 1-diphosphate + Quinolinate → CO2 + Diphosphate + Nicotinate D-ribonucleotide  (cytosol)

42. 5-amino-6-(5-phosphoribosylamino)uracil reductase, EC 1.1.1.193
   H+ + NADPH + 5-Amino-6-(5'-phosphoribosylamino)uracil → NADP+ + 5-Amino-6-(5'-phosphoribitylamino)uracil  (cytosol)

43. pyrimidine phosphatase, EC 3.1.3.-, 3.1.3.104
   H2O + 5-Amino-6-(5'-phosphoribitylamino)uracil → Phosphate + 4-(1-D-Ribitylamino)-5-aminouracil  (cytosol)

44. riboflavin synthase, EC 2.5.1.78, 2.5.1.9
   3,4-dihydroxy-2-butanone 4-phosphate + 4-(1-D-Ribitylamino)-5-aminouracil → 2 H2O + Phosphate + 6,7-Dimethyl-8-(1-D-ribityl)lumazine  (cytosol)

45. riboflavin synthase(b), EC 2.5.1.9
   2 6,7-Dimethyl-8-(1-D-ribityl)lumazine → Riboflavin + 4-(1-D-Ribitylamino)-5-aminouracil  (cytosol)

46. riboflavin kinase, EC 2.7.1.26
   ATP + Riboflavin → ADP + H+ + FMN  (cytosol)

47. FMN adenylyltransferase, EC 2.7.7.2
   ATP + H+ + FMN → Diphosphate + FAD  (cytosol)

48. 3,4-Dihydroxy-2-butanone-4-phosphate synthase, EC 4.1.99.12
   D-Ribulose 5-phosphate → H+ + 3,4-dihydroxy-2-butanone 4-phosphate + Formate  (cytosol)

49. phosphopantothenoylcysteine decarboxylase, EC 4.1.1.36
   H+ + N-((R)-4-Phosphopantothenoyl)-L-cysteine → CO2 + Pantetheine 4'-phosphate  (cytosol)

50. 3-methyl-2-oxobutanoate hydroxymethyltransferase, EC 2.1.2.11
   H2O + 3-Methyl-2-oxobutanoate + 5,10-Methylenetetrahydrofolate → 5,6,7,8-Tetrahydrofolate + 2-Dehydropantoate  (cytosol)

51. 2-dehydropantoate 2-reductase, EC 1.1.1.169
   H+ + NADPH + 2-Dehydropantoate → NADP+ + (R)-Pantoate  (cytosol)

52. porphobilinogen synthase, EC 4.2.1.24
   2 5-Amino-4-oxopentanoate → H+ + 2 H2O + Porphobilinogen  (cytosol)

53. hydroxymethylbilane synthase, EC 2.5.1.61, 4.3.1.8
   H2O + 4 Porphobilinogen → 4 Ammonium + Hydroxymethylbilane  (cytosol)

54. uroporphyrinogen-III synthase, EC 4.2.1.75
   Hydroxymethylbilane → H2O + Uroporphyrinogen III  (cytosol)

55. uroporphyrinogen methyltransferase, EC 2.1.1.107
   2 S-Adenosyl-L-methionine + Uroporphyrinogen III → H+ + 2 S-Adenosyl-L-homocysteine + dihydrosirohydrochlorin  (cytosol)

56. uroporphyrinogen decarboxylase (uroporphyrinogen III), EC 4.1.1.37
   4 H+ + Uroporphyrinogen III → 4 CO2 + Coproporphyrinogen III  (cytosol)

57. coproporphyrinogen oxidase (O2 required), EC 1.3.3.3
   2 H+ + O2 + Coproporphyrinogen III → 2 CO2 + 2 H2O + Protoporphyrinogen IX  (cytosol)

58. protoporphyrinogen oxidase (aerobic), EC 1.3.3.4
   1.5 O2 + Protoporphyrinogen IX → 3 H2O + Protoporphyrin  (cytosol)

59. Ferrochelatase, EC 4.99.1.1
   Fe2+ + Protoporphyrin → 2 H+ + Protoheme  (cytosol)

60. Oxygen Independent coproporphyrinogen-III oxidase, EC 1.3.98.3, 1.3.99.22
   2 S-Adenosyl-L-methionine + Coproporphyrinogen III → 2 CO2 + 2 5'-Deoxyadenosine + 2 L-Methionine + Protoporphyrinogen IX  (cytosol)

61. pyridoxamine 5'-phosphate oxidase, EC 1.4.3.5
   O2 + H2O + Pyridoxamine 5'-phosphate → Ammonium + Hydrogen peroxide + Pyridoxal 5'-phosphate  (cytosol)

62. Octaprenyl-hydroxybenzoate decarboxylase, EC 4.1.1.98
   H+ + 3-Octaprenyl-4-hydroxybenzoate → CO2 + 2-Octaprenylphenol  (cytosol)

63. NAD kinase, EC 2.7.1.23
   ATP + NAD+ → ADP + H+ + NADP+  (cytosol)

64. adenosylcobyric acid synthase (glutamine-hydrolysing), EC 6.3.5.10
   4 ATP + 4 H2O + Adenosyl cobyrinate diamide + 4 L-Glutamine → 4 ADP + 4 H+ + 4 Phosphate + 4 L-Glutamate + Adenosyl cobyrinate hexaamide, Adenosylcobyric acid  (cytosol)

65. GTP cyclohydrolase I, EC 3.5.4.16
   H2O + GTP → H+ + Formate + 2-Amino-4-hydroxy-6-(erythro-1,2,3-trihydroxypropyl)dihydropteridine triphosphate  (cytosol)

66. Dihydroneopterin triphosphate pyrophosphatase, EC 3.6.1.67
   H2O + 2-Amino-4-hydroxy-6-(erythro-1,2,3-trihydroxypropyl)dihydropteridine triphosphate → H+ + Diphosphate + Dihydroneopterin monophosphate  (cytosol)

67. Dihydroneopterin monophosphate dephosphorylase, EC 3.6.1, 3.6.1.-
   H2O + Dihydroneopterin monophosphate → Phosphate + Dihydroneopterin  (cytosol)

Subsystem: Cofactor and Prosthetic Group Biosynthesis